# Biosynthesis of amino acids - Bifidobacterium breve JCM 7019
KEGG pathway bbrc01230
Organism: Bifidobacterium breve JCM 7019 (Prokaryotes > Bacteria > Actinomycetota > Bifidobacterium)
Projected from a reference pathway through KEGG orthologs, so not all of it need apply to this organism.
Class: Pathway map

Valine/isoleucine biosynthesis, pyruvate => valine / 2-oxobutanoate => isoleucine (module M00019, complete in this genome)
1. Pyruvate => (S)-2-Acetolactate. (S)-2-Acetolactate + CO2 <=> 2 Pyruvate (R00226, EC 2.2.1.6). Catalysed by acetolactate synthase I/II/III large subunit: B7019_0356; acetolactate synthase I/III small subunit: B7019_0355.
2. (S)-2-Acetolactate <=> 3-Hydroxy-3-methyl-2-oxobutanoic acid (R05071, EC 1.1.1.86). Catalysed by ketol-acid reductoisomerase: B7019_0103, B7019_0104.
3. 3-Hydroxy-3-methyl-2-oxobutanoic acid => (R)-2,3-Dihydroxy-3-methylbutanoate. (R)-2,3-Dihydroxy-3-methylbutanoate + NADP+ <=> 3-Hydroxy-3-methyl-2-oxobutanoic acid + NADPH + H+ (R04440, EC 1.1.1.86). Catalysed by ketol-acid reductoisomerase: B7019_0103, B7019_0104.
Alternative to steps 2-3: (S)-2-Acetolactate => (R)-2,3-Dihydroxy-3-methylbutanoate. (R)-2,3-Dihydroxy-3-methylbutanoate + NADP+ <=> (S)-2-Acetolactate + NADPH + H+ (R04439, EC 1.1.1.86). Catalysed by ketol-acid reductoisomerase: B7019_0103, B7019_0104.
4. (R)-2,3-Dihydroxy-3-methylbutanoate => 3-Methyl-2-oxobutanoic acid. (R)-2,3-Dihydroxy-3-methylbutanoate <=> 3-Methyl-2-oxobutanoic acid + H2O (R04441, EC 4.2.1.9). Catalysed by dihydroxy-acid dehydratase: B7019_1585.
5. 3-Methyl-2-oxobutanoic acid <=> L-Valine. L-Valine + 2-Oxoglutarate <=> 3-Methyl-2-oxobutanoic acid + L-Glutamate (R01214, EC 2.6.1.42). Catalysed by branched-chain amino acid aminotransferase: B7019_1010.
6. New starting compound: 2-Oxobutanoate => (S)-2-Aceto-2-hydroxybutanoate. Pyruvate + 2-Oxobutanoate <=> (S)-2-Aceto-2-hydroxybutanoate + CO2 (R08648, EC 2.2.1.6). Catalysed by acetolactate synthase I/II/III large subunit: B7019_0356; acetolactate synthase I/III small subunit: B7019_0355.
7. (S)-2-Aceto-2-hydroxybutanoate <=> (R)-3-Hydroxy-3-methyl-2-oxopentanoate (R05069, EC 1.1.1.86). Catalysed by ketol-acid reductoisomerase: B7019_0103, B7019_0104.
8. (R)-3-Hydroxy-3-methyl-2-oxopentanoate => (R)-2,3-Dihydroxy-3-methylpentanoate. (R)-2,3-Dihydroxy-3-methylpentanoate + NADP+ <=> (R)-3-Hydroxy-3-methyl-2-oxopentanoate + NADPH + H+ (R05068, EC 1.1.1.86). Catalysed by ketol-acid reductoisomerase: B7019_0103, B7019_0104.
9. (R)-2,3-Dihydroxy-3-methylpentanoate => (S)-3-Methyl-2-oxopentanoic acid. (R)-2,3-Dihydroxy-3-methylpentanoate <=> (S)-3-Methyl-2-oxopentanoic acid + H2O (R05070, EC 4.2.1.9). Catalysed by dihydroxy-acid dehydratase: B7019_1585.
10. (S)-3-Methyl-2-oxopentanoic acid <=> L-Isoleucine. L-Isoleucine + 2-Oxoglutarate <=> (S)-3-Methyl-2-oxopentanoic acid + L-Glutamate (R02199, EC 2.6.1.42). Catalysed by branched-chain amino acid aminotransferase: B7019_1010.

Lysine biosynthesis, succinyl-DAP pathway, aspartate => lysine (module M00016, complete in this genome)
1. L-Aspartate => 4-Phospho-L-aspartate. ATP + L-Aspartate <=> ADP + 4-Phospho-L-aspartate (R00480, EC 2.7.2.4). Catalysed by aspartate kinase: B7019_0148.
2. 4-Phospho-L-aspartate => L-Aspartate 4-semialdehyde. L-Aspartate 4-semialdehyde + Orthophosphate + NADP+ <=> 4-Phospho-L-aspartate + NADPH + H+ (R02291, EC 1.2.1.11). Catalysed by aspartate-semialdehyde dehydrogenase: B7019_0150.
3. L-Aspartate 4-semialdehyde => (2S,4S)-4-Hydroxy-2,3,4,5-tetrahydrodipicolinate. L-Aspartate 4-semialdehyde + Pyruvate <=> (2S,4S)-4-Hydroxy-2,3,4,5-tetrahydrodipicolinate + H2O (R10147, EC 4.3.3.7). Catalysed by 4-hydroxy-tetrahydrodipicolinate synthase: B7019_0160, B7019_0462.
4. (2S,4S)-4-Hydroxy-2,3,4,5-tetrahydrodipicolinate => 2,3,4,5-Tetrahydrodipicolinate. 2,3,4,5-Tetrahydrodipicolinate + NAD+ + H2O <=> (2S,4S)-4-Hydroxy-2,3,4,5-tetrahydrodipicolinate + NADH + H+ (R04198, EC 1.17.1.8). Catalysed by 4-hydroxy-tetrahydrodipicolinate reductase: B7019_0461. Alternatively: 2,3,4,5-Tetrahydrodipicolinate + NADP+ + H2O <=> (2S,4S)-4-Hydroxy-2,3,4,5-tetrahydrodipicolinate + NADPH + H+ (R04199, EC 1.17.1.8). Catalysed by 4-hydroxy-tetrahydrodipicolinate reductase: B7019_0461.
5. 2,3,4,5-Tetrahydrodipicolinate => N-Succinyl-2-L-amino-6-oxoheptanedioate. Succinyl-CoA + 2,3,4,5-Tetrahydrodipicolinate + H2O <=> CoA + N-Succinyl-2-L-amino-6-oxoheptanedioate (R04365, EC 2.3.1.117). Catalysed by 2,3,4,5-tetrahydropyridine-2,6-dicarboxylate N-succinyltransferase: B7019_1656.
6. N-Succinyl-2-L-amino-6-oxoheptanedioate => N-Succinyl-LL-2,6-diaminoheptanedioate. N-Succinyl-LL-2,6-diaminoheptanedioate + 2-Oxoglutarate <=> N-Succinyl-2-L-amino-6-oxoheptanedioate + L-Glutamate (R04475, EC 2.6.1.17). Catalysed by acetylornithine/N-succinyldiaminopimelate aminotransferase: B7019_0658.
7. N-Succinyl-LL-2,6-diaminoheptanedioate => LL-2,6-Diaminoheptanedioate. N-Succinyl-LL-2,6-diaminoheptanedioate + H2O <=> Succinate + LL-2,6-Diaminoheptanedioate (R02734, EC 3.5.1.18). Catalysed by succinyl-diaminopimelate desuccinylase: B7019_1904.
8. LL-2,6-Diaminoheptanedioate <=> meso-2,6-Diaminoheptanedioate (R02735, EC 5.1.1.7). Catalysed by diaminopimelate epimerase: B7019_0619.
9. meso-2,6-Diaminoheptanedioate => L-Lysine. meso-2,6-Diaminoheptanedioate <=> L-Lysine + CO2 (R00451, EC 4.1.1.20). Catalysed by diaminopimelate decarboxylase: B7019_1922.

Methionine biosynthesis, aspartate => homoserine => methionine (module M00017, complete in this genome)
1. L-Aspartate => 4-Phospho-L-aspartate. Reaction R00480 (B7019_0148), as in step 1 of module M00016.
2. 4-Phospho-L-aspartate => L-Aspartate 4-semialdehyde. Reaction R02291 (B7019_0150), as in step 2 of module M00016.
3. L-Aspartate 4-semialdehyde => L-Homoserine. L-Homoserine + NAD+ <=> L-Aspartate 4-semialdehyde + NADH + H+ (R01773, EC 1.1.1.3). Catalysed by homoserine dehydrogenase: B7019_1918. Alternatively: L-Homoserine + NADP+ <=> L-Aspartate 4-semialdehyde + NADPH + H+ (R01775, EC 1.1.1.3). Catalysed by homoserine dehydrogenase: B7019_1918.
4. L-Homoserine => O-Succinyl-L-homoserine. Succinyl-CoA + L-Homoserine <=> CoA + O-Succinyl-L-homoserine (R01777, EC 2.3.1.46). Catalysed by homoserine O-succinyltransferase/O-acetyltransferase: B7019_0289.
5. O-Succinyl-L-homoserine => L-Cystathionine. O-Succinyl-L-homoserine + L-Cysteine <=> L-Cystathionine + Succinate (R03260, EC 2.5.1.48). Catalysed by cystathionine gamma-synthase: B7019_0499.
6. From the product of step 3: L-Homoserine => O-Phospho-L-homoserine. ATP + L-Homoserine <=> ADP + O-Phospho-L-homoserine (R01771, EC 2.7.1.39). Catalysed by homoserine kinase: B7019_1917.
7. O-Phospho-L-homoserine => L-Cystathionine. Reaction R13363. No gene is listed for this step.
8. L-Cystathionine => L-Homocysteine. L-Cystathionine + H2O <=> L-Homocysteine + Ammonia + Pyruvate (R01286, EC 4.4.1.13). Catalysed by cysteine-S-conjugate beta-lyase: B7019_0612; cysteine-S-conjugate beta-lyase: B7019_0780.
9. L-Homocysteine => L-Methionine. 5-Methyltetrahydropteroyltri-L-glutamate + L-Homocysteine <=> Tetrahydropteroyltri-L-glutamate + L-Methionine (R04405, EC 2.1.1.14). Catalysed by 5-methyltetrahydropteroyltriglutamate--homocysteine methyltransferase: B7019_1043.

Glycolysis, core module involving three-carbon compounds (module M00002, complete in this genome)
1. Glycerone phosphate <=> D-Glyceraldehyde 3-phosphate. D-Glyceraldehyde 3-phosphate <=> Glycerone phosphate (R01015, EC 5.3.1.1). Catalysed by triosephosphate isomerase (TIM): B7019_1070.
2. D-Glyceraldehyde 3-phosphate <=> 3-Phospho-D-glyceroyl phosphate. D-Glyceraldehyde 3-phosphate + Orthophosphate + NAD+ <=> 3-Phospho-D-glyceroyl phosphate + NADH + H+ (R01061, EC 1.2.1.12). Catalysed by glyceraldehyde 3-phosphate dehydrogenase (phosphorylating): B7019_1415.
3. 3-Phospho-D-glyceroyl phosphate <=> 3-Phospho-D-glycerate. ATP + 3-Phospho-D-glycerate <=> ADP + 3-Phospho-D-glyceroyl phosphate (R01512, EC 2.7.2.3). Catalysed by phosphoglycerate kinase: B7019_1069.
4. 3-Phospho-D-glycerate <=> 2-Phospho-D-glycerate. 2-Phospho-D-glycerate <=> 3-Phospho-D-glycerate (R01518, EC 5.4.2.11). Catalysed by 2,3-bisphosphoglycerate-dependent phosphoglycerate mutase: B7019_1202, B7019_1743.
5. 2-Phospho-D-glycerate <=> Phosphoenolpyruvate. 2-Phospho-D-glycerate <=> Phosphoenolpyruvate + H2O (R00658, EC 4.2.1.11). Catalysed by enolase 1/2/3: B7019_0700.
6. Phosphoenolpyruvate => Pyruvate. ATP + Pyruvate <=> ADP + Phosphoenolpyruvate (R00200, EC 2.7.1.40). Catalysed by pyruvate kinase: B7019_0732.

Ornithine biosynthesis, glutamate => ornithine (module M00028, complete in this genome)
1. L-Glutamate => N-Acetyl-L-glutamate. Acetyl-CoA + L-Glutamate <=> CoA + N-Acetyl-L-glutamate (R00259, EC 2.3.1.1). Catalysed by glutamate N-acetyltransferase / amino-acid N-acetyltransferase: B7019_0656.
2. N-Acetyl-L-glutamate => N-Acetyl-L-glutamate 5-phosphate. ATP + N-Acetyl-L-glutamate <=> ADP + N-Acetyl-L-glutamate 5-phosphate (R02649, EC 2.7.2.8). Catalysed by acetylglutamate kinase: B7019_0657.
3. N-Acetyl-L-glutamate 5-phosphate => N-Acetyl-L-glutamate 5-semialdehyde. N-Acetyl-L-glutamate 5-semialdehyde + Orthophosphate + NADP+ <=> N-Acetyl-L-glutamate 5-phosphate + NADPH + H+ (R03443, EC 1.2.1.38). Catalysed by N-acetyl-gamma-glutamyl-phosphate reductase: B7019_0655.
4. N-Acetyl-L-glutamate 5-semialdehyde => N-Acetylornithine. N-Acetylornithine + 2-Oxoglutarate <=> N-Acetyl-L-glutamate 5-semialdehyde + L-Glutamate (R02283, EC 2.6.1.11). Catalysed by acetylornithine/N-succinyldiaminopimelate aminotransferase: B7019_0658.
5. N-Acetylornithine => L-Ornithine. N-Acetylornithine + L-Glutamate <=> L-Ornithine + N-Acetyl-L-glutamate (R02282, EC 2.3.1.35). Catalysed by glutamate N-acetyltransferase / amino-acid N-acetyltransferase: B7019_0656.

Pentose phosphate pathway, non-oxidative phase, fructose-6P => ribose-5P (module M00007, complete in this genome)
1. D-Fructose 6-phosphate + D-Glyceraldehyde 3-phosphate <=> D-Erythrose 4-phosphate + D-Xylulose 5-phosphate (R01067, EC 2.2.1.1). Catalysed by transketolase: B7019_1078.
2. D-Erythrose 4-phosphate + D-Fructose 6-phosphate <=> Sedoheptulose 7-phosphate + D-Glyceraldehyde 3-phosphate. Sedoheptulose 7-phosphate + D-Glyceraldehyde 3-phosphate <=> D-Erythrose 4-phosphate + D-Fructose 6-phosphate (R08575, EC 2.2.1.2). Catalysed by transaldolase: B7019_1077.
3. Sedoheptulose 7-phosphate + D-Glyceraldehyde 3-phosphate <=> D-Ribose 5-phosphate + D-Xylulose 5-phosphate (R01641, EC 2.2.1.1). Catalysed by transketolase: B7019_1078.
4. D-Xylulose 5-phosphate <=> D-Ribulose 5-phosphate. D-Ribulose 5-phosphate <=> D-Xylulose 5-phosphate (R01529, EC 5.1.3.1). Catalysed by ribulose-phosphate 3-epimerase: B7019_1117.
5. D-Ribulose 5-phosphate <=> D-Ribose 5-phosphate. D-Ribose 5-phosphate <=> D-Ribulose 5-phosphate (R01056, EC 5.3.1.6). Catalysed by ribose 5-phosphate isomerase A: B7019_1769.

Serine biosynthesis, glycerate-3P => serine (module M00020, complete in this genome)
1. 3-Phospho-D-glycerate <=> 3-Phosphonooxypyruvate. 3-Phospho-D-glycerate + NAD+ <=> 3-Phosphonooxypyruvate + NADH + H+ (R01513, EC 1.1.1.95). Catalysed by D-3-phosphoglycerate dehydrogenase / 2-oxoglutarate reductase: B7019_1450.
2. 3-Phosphonooxypyruvate <=> O-Phospho-L-serine. O-Phospho-L-serine + 2-Oxoglutarate <=> 3-Phosphonooxypyruvate + L-Glutamate (R04173, EC 2.6.1.52). Catalysed by phosphoserine aminotransferase: B7019_1739.
3. O-Phospho-L-serine => L-Serine. O-Phospho-L-serine + H2O <=> L-Serine + Orthophosphate (R00582, EC 3.1.3.3). Catalysed by phosphoserine phosphatase: B7019_1581, B7019_1713.

Citrate cycle, first carbon oxidation, oxaloacetate => 2-oxoglutarate (module M00010, complete in this genome)
1. Oxaloacetate + Acetyl-CoA => Citrate. Citrate + CoA <=> Acetyl-CoA + H2O + Oxaloacetate (R00351, EC 2.3.3.1). Catalysed by citrate synthase: B7019_1657.
2. Citrate => Isocitrate. Citrate <=> cis-Aconitate + H2O (R01325, EC 4.2.1.3). Catalysed by aconitate hydratase A / 2-methylisocitrate dehydratase: B7019_1292. Then: Isocitrate <=> cis-Aconitate + H2O (R01900, EC 4.2.1.3). Catalysed by aconitate hydratase A / 2-methylisocitrate dehydratase: B7019_1292. Alternatively: Citrate <=> Isocitrate (R01324, EC 4.2.1.3). Catalysed by aconitate hydratase A / 2-methylisocitrate dehydratase: B7019_1292.
3. Isocitrate => 2-Oxoglutarate. Isocitrate + NADP+ <=> Oxalosuccinate + NADPH + H+ (R01899, EC 1.1.1.42). Catalysed by isocitrate dehydrogenase: B7019_1175. Then: Oxalosuccinate <=> 2-Oxoglutarate + CO2 (R00268, EC 1.1.1.42). Catalysed by isocitrate dehydrogenase: B7019_1175. Alternatively: Isocitrate + NADP+ <=> 2-Oxoglutarate + CO2 + NADPH + H+ (R00267, EC 1.1.1.42). Catalysed by isocitrate dehydrogenase: B7019_1175.

Proline biosynthesis, glutamate => proline (module M00015, complete in this genome)
1. L-Glutamate => L-Glutamyl 5-phosphate. ATP + L-Glutamate <=> ADP + L-Glutamyl 5-phosphate (R00239, EC 2.7.2.11). Catalysed by glutamate 5-kinase: B7019_1899.
2. L-Glutamyl 5-phosphate => L-Glutamate 5-semialdehyde. L-Glutamate 5-semialdehyde + Orthophosphate + NADP+ <=> L-Glutamyl 5-phosphate + NADPH + H+ (R03313, EC 1.2.1.41). Catalysed by glutamate-5-semialdehyde dehydrogenase: B7019_0687.
3. L-Glutamate 5-semialdehyde => (S)-1-Pyrroline-5-carboxylate. L-Glutamate 5-semialdehyde <=> (S)-1-Pyrroline-5-carboxylate + H2O (R03314). Non-enzymatic.
4. (S)-1-Pyrroline-5-carboxylate => L-Proline. L-Proline + NADP+ <=> (S)-1-Pyrroline-5-carboxylate + NADPH + H+ (R01251, EC 1.5.1.2). Catalysed by pyrroline-5-carboxylate reductase: B7019_0797.

Arginine biosynthesis, ornithine => arginine (module M00844, complete in this genome)
1. Carbamoyl phosphate + L-Ornithine => L-Citrulline. Carbamoyl phosphate + L-Ornithine <=> Orthophosphate + L-Citrulline (R01398, EC 2.1.3.3). Catalysed by ornithine carbamoyltransferase: B7019_0659.
2. L-Citrulline + L-Aspartate => N-(L-Arginino)succinate. ATP + L-Citrulline + L-Aspartate <=> AMP + Diphosphate + N-(L-Arginino)succinate (R01954, EC 6.3.4.5). Catalysed by argininosuccinate synthase: B7019_0661.
3. N-(L-Arginino)succinate => L-Arginine + Fumarate. N-(L-Arginino)succinate <=> Fumarate + L-Arginine (R01086, EC 4.3.2.1). Catalysed by argininosuccinate lyase: B7019_0662.

Histidine biosynthesis, PRPP => histidine (module M00026, partly present)
1. 5-Phospho-alpha-D-ribose 1-diphosphate => 1-(5-Phospho-D-ribosyl)-ATP. 1-(5-Phospho-D-ribosyl)-ATP + Diphosphate <=> ATP + 5-Phospho-alpha-D-ribose 1-diphosphate (R01071, EC 2.4.2.17). Catalysed by ATP phosphoribosyltransferase: B7019_1115.
2. 1-(5-Phospho-D-ribosyl)-ATP => Phosphoribosyl-AMP. 1-(5-Phospho-D-ribosyl)-ATP + H2O <=> Phosphoribosyl-AMP + Diphosphate (R04035, EC 3.6.1.31). Catalysed by phosphoribosyl-ATP pyrophosphohydrolase: B7019_1116.
3. Phosphoribosyl-AMP => 5-(5-Phospho-D-ribosylaminoformimino)-1-(5-phosphoribosyl)-imidazole-4-carboxamide. Phosphoribosyl-AMP + H2O <=> 5-(5-Phospho-D-ribosylaminoformimino)-1-(5-phosphoribosyl)-imidazole-4-carboxamide (R04037, EC 3.5.4.19). Catalysed by phosphoribosyl-AMP cyclohydrolase: B7019_1162.
4. 5-(5-Phospho-D-ribosylaminoformimino)-1-(5-phosphoribosyl)-imidazole-4-carboxamide <=> N-(5'-Phospho-D-1'-ribulosylformimino)-5-amino-1-(5''-phospho-D-ribosyl)-4-imidazolecarboxamide (R04640, EC 5.3.1.16). Catalysed by phosphoribosyl isomerase A: B7019_1462.
5. N-(5'-Phospho-D-1'-ribulosylformimino)-5-amino-1-(5''-phospho-D-ribosyl)-4-imidazolecarboxamide => D-erythro-1-(Imidazol-4-yl)glycerol 3-phosphate. N-(5'-Phospho-D-1'-ribulosylformimino)-5-amino-1-(5''-phospho-D-ribosyl)-4-imidazolecarboxamide + L-Glutamine <=> D-erythro-1-(Imidazol-4-yl)glycerol 3-phosphate + 1-(5'-Phosphoribosyl)-5-amino-4-imidazolecarboxamide + L-Glutamate (R04558, EC 4.3.2.10). Catalysed by imidazole glycerol-phosphate synthase subunit HisF: B7019_1163; imidazole glycerol-phosphate synthase subunit HisH: B7019_1463.
6. D-erythro-1-(Imidazol-4-yl)glycerol 3-phosphate => 3-(Imidazol-4-yl)-2-oxopropyl phosphate. D-erythro-1-(Imidazol-4-yl)glycerol 3-phosphate <=> 3-(Imidazol-4-yl)-2-oxopropyl phosphate + H2O (R03457, EC 4.2.1.19). Catalysed by imidazoleglycerol-phosphate dehydratase: B7019_1465.
7. 3-(Imidazol-4-yl)-2-oxopropyl phosphate => L-Histidinol phosphate. L-Histidinol phosphate + 2-Oxoglutarate <=> 3-(Imidazol-4-yl)-2-oxopropyl phosphate + L-Glutamate (R03243, EC 2.6.1.9). Catalysed by histidinol-phosphate aminotransferase: B7019_1466.
8. L-Histidinol phosphate => L-Histidinol. Reaction R03013. No gene is listed for this step.
9. L-Histidinol => L-Histidinal. L-Histidinol + NAD+ <=> L-Histidinal + NADH + H+ (R03012, EC 1.1.1.23). Catalysed by histidinol dehydrogenase: B7019_1467.
10. L-Histidinal => L-Histidine. L-Histidinal + H2O + NAD+ <=> L-Histidine + NADH + H+ (R01163, EC 1.1.1.23). Catalysed by histidinol dehydrogenase: B7019_1467.

Shikimate pathway, phosphoenolpyruvate + erythrose-4P => chorismate (module M00022, partly present)
1. Phosphoenolpyruvate + D-Erythrose 4-phosphate => 2-Dehydro-3-deoxy-D-arabino-heptonate 7-phosphate. Phosphoenolpyruvate + D-Erythrose 4-phosphate + H2O <=> 2-Dehydro-3-deoxy-D-arabino-heptonate 7-phosphate + Orthophosphate (R01826, EC 2.5.1.54). Catalysed by 3-deoxy-7-phosphoheptulonate synthase: B7019_1865, B7019_1866.
2. 2-Dehydro-3-deoxy-D-arabino-heptonate 7-phosphate => 3-Dehydroquinate. 2-Dehydro-3-deoxy-D-arabino-heptonate 7-phosphate <=> 3-Dehydroquinate + Orthophosphate (R03083, EC 4.2.3.4). Catalysed by shikimate kinase / 3-dehydroquinate synthase: B7019_0886.
3. 3-Dehydroquinate => 3-Dehydroshikimate. 3-Dehydroquinate <=> 3-Dehydroshikimate + H2O (R03084, EC 4.2.1.10). Catalysed by 3-dehydroquinate dehydratase II: B7019_0887.
4. 3-Dehydroshikimate => Shikimate. Reaction R02413. No gene is listed for this step.
5. Shikimate => Shikimate 3-phosphate. ATP + Shikimate <=> ADP + Shikimate 3-phosphate (R02412, EC 2.7.1.71). Catalysed by shikimate kinase / 3-dehydroquinate synthase: B7019_0886.
6. Shikimate 3-phosphate => 5-O-(1-Carboxyvinyl)-3-phosphoshikimate. Phosphoenolpyruvate + Shikimate 3-phosphate <=> Orthophosphate + 5-O-(1-Carboxyvinyl)-3-phosphoshikimate (R03460, EC 2.5.1.19). Catalysed by 3-phosphoshikimate 1-carboxyvinyltransferase: B7019_0745.
7. 5-O-(1-Carboxyvinyl)-3-phosphoshikimate => Chorismate. 5-O-(1-Carboxyvinyl)-3-phosphoshikimate <=> Chorismate + Orthophosphate (R01714, EC 4.2.3.5). Catalysed by chorismate synthase: B7019_0885.

Phenylalanine biosynthesis, chorismate => phenylpyruvate => phenylalanine (module M00024, partly present)
1. Chorismate <=> Prephenate (R01715, EC 5.4.99.5). Catalysed by chorismate mutase: B7019_0278; chorismate mutase / prephenate dehydratase: B7019_1308.
2. Prephenate => Phenylpyruvate. Prephenate <=> Phenylpyruvate + H2O + CO2 (R01373, EC 4.2.1.51). Catalysed by chorismate mutase / prephenate dehydratase: B7019_1308.
3. Phenylpyruvate => L-Phenylalanine. L-Phenylalanine + 2-Oxoglutarate <=> Phenylpyruvate + L-Glutamate (R00694, EC 2.6.1.1, 2.6.1.9). Catalysed by aspartate aminotransferase: B7019_1897; histidinol-phosphate aminotransferase: B7019_1466; aspartate aminotransferase: B7019_1063.

Tyrosine biosynthesis, chorismate => HPP => tyrosine (module M00025, partly present)
1. Chorismate => Prephenate. Reaction R01715 (B7019_0278, B7019_1308), as in step 1 of module M00024.
2. Prephenate => 3-(4-Hydroxyphenyl)pyruvate. Prephenate + NAD+ <=> 3-(4-Hydroxyphenyl)pyruvate + CO2 + NADH + H+ (R01728, EC 1.3.1.12). Catalysed by prephenate dehydrogenase: B7019_1307.
3. 3-(4-Hydroxyphenyl)pyruvate => L-Tyrosine. L-Tyrosine + 2-Oxoglutarate <=> 3-(4-Hydroxyphenyl)pyruvate + L-Glutamate (R00734, EC 2.6.1.1, 2.6.1.9). Catalysed by aspartate aminotransferase: B7019_1897; histidinol-phosphate aminotransferase: B7019_1466; aspartate aminotransferase: B7019_1063.

Isoleucine biosynthesis, pyruvate => 2-oxobutanoate (module M00535, partly present)
1. Pyruvate => (R)-2-Methylmalate. Reaction R07399. No gene is listed for this step.
2. (R)-2-Methylmalate => 2-Methylmaleate. (R)-2-Methylmalate <=> 2-Methylmaleate + H2O (R03896, EC 4.2.1.35). Catalysed by 3-isopropylmalate/(R)-2-methylmalate dehydratase large subunit: B7019_1937; 3-isopropylmalate/(R)-2-methylmalate dehydratase small subunit: B7019_1936.
3. 2-Methylmaleate => D-erythro-3-Methylmalate. 2-Methylmaleate + H2O <=> D-erythro-3-Methylmalate (R03898, EC 4.2.1.35). Catalysed by 3-isopropylmalate/(R)-2-methylmalate dehydratase large subunit: B7019_1937; 3-isopropylmalate/(R)-2-methylmalate dehydratase small subunit: B7019_1936.
4. D-erythro-3-Methylmalate => 2-Oxobutanoate. 2-Oxobutanoate + CO2 + NADH + H+ <=> D-erythro-3-Methylmalate + NAD+ (R00994, EC 1.1.1.85). Catalysed by 3-isopropylmalate dehydrogenase: B7019_0437.

Cysteine biosynthesis, methionine => cysteine (module M00609, partly present)
1. L-Methionine => S-Adenosyl-L-methionine. Orthophosphate + Diphosphate + S-Adenosyl-L-methionine <=> ATP + L-Methionine + H2O (R00177, EC 2.5.1.6). Catalysed by S-adenosylmethionine synthetase: B7019_1587.
2. S-Adenosyl-L-methionine => S-Adenosyl-L-homocysteine. Reaction R10404. No gene is listed for this step.
3. S-Adenosyl-L-homocysteine => S-Ribosyl-L-homocysteine. S-Adenosyl-L-homocysteine + H2O <=> S-Ribosyl-L-homocysteine + Adenine (R00194, EC 3.2.2.9). Catalysed by adenosylhomocysteine nucleosidase: B7019_1864.
4. S-Ribosyl-L-homocysteine => L-Homocysteine. S-Ribosyl-L-homocysteine <=> (S)-4,5-Dihydroxypentane-2,3-dione + L-Homocysteine (R01291, EC 4.4.1.21). Catalysed by S-ribosylhomocysteine lyase: B7019_0501.
5. L-Homocysteine => L-Cystathionine. Reaction R10305. No gene is listed for this step.
6. L-Cystathionine => L-Cysteine. Reaction R01001. No gene is listed for this step.

Further reactions
L-Threonine => 2-Oxobutanoate. L-Threonine <=> 2-Oxobutanoate + Ammonia (R00996, EC 4.3.1.19). Catalysed by threonine dehydratase: B7019_2045.
Chorismate => Anthranilate. Chorismate + Ammonia <=> Anthranilate + Pyruvate + H2O (R00985, EC 4.1.3.27). Catalysed by anthranilate synthase component I: B7019_1161.
Chorismate => Anthranilate. Chorismate + L-Glutamine <=> Anthranilate + Pyruvate + L-Glutamate (R00986, EC 4.1.3.27). Catalysed by anthranilate synthase component I: B7019_1161.
Anthranilate => N-(5-Phospho-D-ribosyl)anthranilate. N-(5-Phospho-D-ribosyl)anthranilate + Diphosphate <=> Anthranilate + 5-Phospho-alpha-D-ribose 1-diphosphate (R01073, EC 2.4.2.18). Catalysed by anthranilate phosphoribosyltransferase: B7019_1274.
N-(5-Phospho-D-ribosyl)anthranilate <=> 1-(2-Carboxyphenylamino)-1-deoxy-D-ribulose 5-phosphate (R03509, EC 5.3.1.24). Catalysed by phosphoribosyl isomerase A: B7019_1462.
Indoleglycerol phosphate => L-Tryptophan. L-Serine + Indoleglycerol phosphate <=> L-Tryptophan + D-Glyceraldehyde 3-phosphate + H2O (R02722, EC 4.2.1.20). Catalysed by tryptophan synthase alpha chain: B7019_1119; tryptophan synthase beta chain: B7019_1120.
O-Phospho-L-homoserine => L-Threonine. O-Phospho-L-homoserine + H2O <=> L-Threonine + Orthophosphate (R01466, EC 4.2.3.1). Catalysed by threonine synthase: B7019_0686.
D-arabino-Hex-3-ulose 6-phosphate <=> D-Fructose 6-phosphate (R05339, EC 5.3.1.27). Catalysed by 6-phospho-3-hexuloisomerase: B7019_1960.
D-Fructose 1,6-bisphosphate <=> D-Glyceraldehyde 3-phosphate. D-Fructose 1,6-bisphosphate <=> Glycerone phosphate + D-Glyceraldehyde 3-phosphate (R01068, EC 4.1.2.13). Catalysed by fructose-bisphosphate aldolase, class II: B7019_0091.
L-Arogenate => L-Phenylalanine. L-Arogenate <=> L-Phenylalanine + H2O + CO2 (R00691, EC 4.2.1.51). Catalysed by chorismate mutase / prephenate dehydratase: B7019_1308.
L-Serine + L-Homocysteine => L-Cystathionine. L-Serine + L-Homocysteine <=> L-Cystathionine + H2O (R01290, EC 4.2.1.22). Catalysed by cystathionine beta-synthase: B7019_0498.
D-Ribose 5-phosphate => 5-Phospho-alpha-D-ribose 1-diphosphate. ATP + D-Ribose 5-phosphate <=> AMP + 5-Phospho-alpha-D-ribose 1-diphosphate (R01049, EC 2.7.6.1). Catalysed by ribose-phosphate pyrophosphokinase: B7019_0236, B7019_0748.
3-Methyl-2-oxobutanoic acid => alpha-Isopropylmalate. alpha-Isopropylmalate + CoA <=> Acetyl-CoA + 3-Methyl-2-oxobutanoic acid + H2O (R01213, EC 2.3.3.13). Catalysed by 2-isopropylmalate synthase: B7019_0168.
alpha-Isopropylmalate => (2R,3S)-3-Isopropylmalate. (2R,3S)-3-Isopropylmalate <=> alpha-Isopropylmalate (R10170, EC 4.2.1.33). Catalysed by 3-isopropylmalate/(R)-2-methylmalate dehydratase large subunit: B7019_1937; 3-isopropylmalate/(R)-2-methylmalate dehydratase small subunit: B7019_1936.
(2R,3S)-3-Isopropylmalate => 4-Methyl-2-oxopentanoate. (2R,3S)-3-Isopropylmalate + NAD+ <=> 4-Methyl-2-oxopentanoate + CO2 + NADH + H+ (R10052, EC 1.1.1.85). Catalysed by 3-isopropylmalate dehydrogenase: B7019_0437.
L-Aspartate <=> Oxaloacetate. L-Aspartate + 2-Oxoglutarate <=> Oxaloacetate + L-Glutamate (R00355, EC 2.6.1.1). Catalysed by aspartate aminotransferase: B7019_1897; aspartate aminotransferase: B7019_1063.
L-Glutamate => L-Glutamine. ATP + L-Glutamate + Ammonia <=> ADP + Orthophosphate + L-Glutamine (R00253, EC 6.3.1.2). Catalysed by glutamine synthetase: B7019_0643, B7019_1460.
L-Glutamine => L-Glutamate. 2 L-Glutamate + NADP+ <=> L-Glutamine + 2-Oxoglutarate + NADPH + H+ (R00114, EC 1.4.1.13). Catalysed by glutamate synthase (NADPH) large chain: B7019_1018; glutamate synthase (NADPH) small chain: B7019_1019.
L-Threonine <=> Glycine. L-Threonine <=> Glycine + Acetaldehyde (R00751, EC 4.1.2.48). Catalysed by threonine aldolase: B7019_0557.
L-Serine => Pyruvate. L-Serine <=> Pyruvate + Ammonia (R00220, EC 4.3.1.17, 4.3.1.19). Catalysed by L-serine dehydratase: B7019_0705; threonine dehydratase: B7019_2045.
2-Oxoglutarate <=> L-Glutamate. L-Alanine + 2-Oxoglutarate <=> Pyruvate + L-Glutamate (R00258, EC 2.6.1.2). Catalysed by alanine-synthesizing transaminase: B7019_1074.
(S)-1-Pyrroline-5-carboxylate => L-Proline. L-Proline + NAD+ <=> (S)-1-Pyrroline-5-carboxylate + NADH + H+ (R01248, EC 1.5.1.2). Catalysed by pyrroline-5-carboxylate reductase: B7019_0797.
L-Histidinol => L-Histidine. L-Histidinol + 2 NAD+ + H2O <=> L-Histidine + 2 NADH + 2 H+ (R01158, EC 1.1.1.23). Catalysed by histidinol dehydrogenase: B7019_1467.
L-Leucine <=> 4-Methyl-2-oxopentanoate. L-Leucine + 2-Oxoglutarate <=> 4-Methyl-2-oxopentanoate + L-Glutamate (R01090, EC 2.6.1.42). Catalysed by branched-chain amino acid aminotransferase: B7019_1010.

Modules complete in this genome
Valine/isoleucine biosynthesis, pyruvate => valine / 2-oxobutanoate => isoleucine (M00019)
Serine biosynthesis, glycerate-3P => serine (M00020)
Ornithine biosynthesis, glutamate => ornithine (M00028)
Citrate cycle, first carbon oxidation, oxaloacetate => 2-oxoglutarate (M00010)
Glycolysis, core module involving three-carbon compounds (M00002)
PRPP biosynthesis, ribose-5P => PRPP (M00005)
Pentose phosphate pathway, non-oxidative phase, fructose-6P => ribose-5P (M00007)
Proline biosynthesis, glutamate => proline (M00015)
Lysine biosynthesis, succinyl-DAP pathway, aspartate => lysine (M00016)
Methionine biosynthesis, aspartate => homoserine => methionine (M00017)
Threonine biosynthesis, aspartate => homoserine => threonine (M00018)
Isoleucine biosynthesis, threonine => 2-oxobutanoate => isoleucine (M00570)
Leucine biosynthesis, 2-oxoisovalerate => 2-oxoisocaproate (M00432)
Arginine biosynthesis, ornithine => arginine (M00844)
